# Cardiolipin Biosynthesis CL(i-13:0/i-20:0/i-15:0/i-24:0) (SMP0059683, PW060624)

Organism: Homo sapiens
Category: Disease

## Summary
Cardiolipin (CL) is an important component of the inner mitochondrial membrane where it constitutes about 20% of the total lipid composition. It is essential for the optimal function of numerous enzymes that are involved in mitochondrial energy metabolism. (Wikipedia) Cardiolipin biosynthesis occurs mainly in the mitochondria, but there also exists an alternative synthesis route for CDP-diacylglycerol that takes place in the endoplasmic reticulum. This second route may supplement this pathway. All membrane-localized enzymes are coloured dark green in the image. First, dihydroxyacetone phosphate (or glycerone phosphate) from glycolysis is used by the cytosolic enzyme glycerol-3-phosphate dehydrogenase [NAD(+)] to synthesize sn-glycerol 3-phosphate. Second, the mitochondrial outer membrane enzyme glycerol-3-phosphate acyltransferase esterifies an acyl-group to the sn-1 position of sn-glycerol 3-phosphate to form 1-acyl-sn-glycerol 3-phosphate (lysophosphatidic acid or LPA). Third, the enzyme 1-acyl-sn-glycerol-3-phosphate acyltransferase converts LPA into phosphatidic acid (PA or 1,2-diacyl-sn-glycerol 3-phosphate) by esterifying an acyl-group to the sn-2 position of the glycerol backbone. PA is then transferred to the inner mitochondrial membrane to continue cardiolipin synthesis. Fourth, magnesium-dependent phosphatidate cytidylyltransferase catalyzes the conversion of PA into CDP-diacylglycerol. Fifth, CDP-diacylglycerol--glycerol-3-phosphate 3-phosphatidyltransferase synthesizes phosphatidylglycerophosphate (PGP). Sixth, phosphatidylglycerophosphatase and protein-tyrosine phosphatase dephosphorylates PGP to form phosphatidylglycerol (PG). Last, cardiolipin synthase catalyzes the synthesis of cardiolipin by transferring a phosphatidyl group from a second CDP-diacylglycerol to PG. It requires a divalent metal cation cofactor. Newly synthesized cardiolipins undergo remodeling, a process carried out by the enzyme tafazzin. A mutated tafazzin gene disrupts this post-synthetic remodeling and causes Barth syndrome (BTHS), an X-linked human disease (PMID: 16973164). BTHS patients seem to lack acyl specificity and consequently, many potential cardiolipin species can exist (PMID: 16226238).

## Proteins
Phosphatidate cytidylyltransferase 2 (CDS2, O95674); Cardiolipin synthase (CRLS1, Q9UJA2); CDP-diacylglycerol--glycerol-3-phosphate 3-phosphatidyltransferase, mitochondrial (PGS1, Q32NB8); Glycerol-3-phosphate acyltransferase 1, mitochondrial (GPAM, Q9HCL2); Glycerol-3-phosphate dehydrogenase [NAD(+)], cytoplasmic (GPD1, P21695); Phosphatidylglycerophosphatase and protein-tyrosine phosphatase 1 (PTPMT1, Q8WUK0); 1-acyl-sn-glycerol-3-phosphate acyltransferase epsilon (AGPAT5, Q9NUQ2)

## Metabolites
CDP-DG(i-13:0/i-20:0); CDP-DG(i-15:0/i-24:0); CL(i-13:0/i-20:0/i-15:0/i-24:0); Coenzyme A; Cytidine monophosphate; Cytidine triphosphate; Dihydroxyacetone phosphate; Glycerol 3-phosphate; Hydrogen Ion; Isoeicosanoyl-CoA; Isotridecanoyl-CoA; LPA(i-13:0/0:0); NAD; NADH; PA(i-13:0/i-20:0); PG(i-13:0/i-20:0); PGP(i-13:0/i-20:0); Phosphate; Pyrophosphate; Water

## Reactions and transport
1. NADH + Dihydroxyacetone phosphate + Hydrogen Ion => NAD + Glycerol 3-phosphate; catalyst: Glycerol-3-phosphate dehydrogenase [NAD(+)], cytoplasmic (GPD1)
2. Isotridecanoyl-CoA + Glycerol 3-phosphate => Coenzyme A + LPA(i-13:0/0:0); catalyst: Glycerol-3-phosphate acyltransferase 1, mitochondrial (GPAM)
3. LPA(i-13:0/0:0) + Isoeicosanoyl-CoA => Coenzyme A + PA(i-13:0/i-20:0); catalyst: 1-acyl-sn-glycerol-3-phosphate acyltransferase epsilon (AGPAT5)
4. Cytidine triphosphate + PA(i-13:0/i-20:0) => CDP-DG(i-13:0/i-20:0) + Pyrophosphate; catalyst: Phosphatidate cytidylyltransferase 2 (CDS2); EC 2.7.7.41
5. CDP-DG(i-13:0/i-20:0) + Glycerol 3-phosphate => Cytidine monophosphate + PGP(i-13:0/i-20:0); catalyst: CDP-diacylglycerol--glycerol-3-phosphate 3-phosphatidyltransferase, mitochondrial (PGS1); EC 2.7.8.5
6. Water + PGP(i-13:0/i-20:0) => PG(i-13:0/i-20:0) + Phosphate; catalyst: Phosphatidylglycerophosphatase and protein-tyrosine phosphatase 1 (PTPMT1)
7. PG(i-13:0/i-20:0) + CDP-DG(i-15:0/i-24:0) => Cytidine monophosphate + CL(i-13:0/i-20:0/i-15:0/i-24:0); catalyst: Cardiolipin synthase (CRLS1)

## Linked pathways
Glycolysis via Dihydroxyacetone phosphate

## References
PMID 16678169, PMID 21173190, PMID 22409430, PMID 18238778, PMID 16460752, PMID 24549054, PMID 7772607, PMID 14702039, PMID 17974005